SRR9220472.asm1 (Gibbons-Lab/2021_microbiome_course_data): Pentose phosphate pathway
Organism: an organism or community that the file does not name
14 reactions and 14 genes.
The model file names no subsystems; reactions are grouped by the subsystem or pathway that their identifiers have in BiGG, VMH, KEGG or MetaCyc, so a group may be only a fragment of its pathway.

- Sedoheptulose 1,7-bisphosphate <=> Dihydroxyacetone phosphate + D-Erythrose 4-phosphate in the cytosol. Sedoheptulose 1,7-bisphosphate D-glyceraldehyde-3-phosphate-lyase (EC 4.1.2.13), encoded by k141_20_59.
- Glyceraldehyde 3-phosphate + Sedoheptulose 7-phosphate <=> D-Erythrose 4-phosphate + D-Fructose 6-phosphate in the cytosol. Transaldolase (EC 2.2.1.2), encoded by k141_7_414.
- D-Erythrose 4-phosphate + D-Xylulose 5-phosphate <=> D-Fructose 6-phosphate + Glyceraldehyde 3-phosphate in the cytosol. Transketolase (EC 2.2.1.1), encoded by k141_7_415.
- Alpha-D-Ribose 5-phosphate + D-Xylulose 5-phosphate <=> Glyceraldehyde 3-phosphate + Sedoheptulose 7-phosphate in the cytosol. Transketolase (EC 2.2.1.1), encoded by k141_7_415.
- D-Glucose 6-phosphate + NADP+ <=> 6-phospho-D-glucono-1,5-lactone + H+ + NADPH in the cytosol. Glucose 6-phosphate dehydrogenase (EC 1.1.1.363, 1.1.1.49), encoded by k141_7_190.
- 6-phospho-D-glucono-1,5-lactone + H2O => 6-Phospho-D-gluconate + H+ in the cytosol. 6-phosphogluconolactonase (EC 3.1.1.31), encoded by k141_6_28 or k141_7_192.
- 6-Phospho-D-gluconate => 2-Dehydro-3-deoxy-D-gluconate 6-phosphate + H2O in the cytosol. 6-phosphogluconate dehydratase (EC 4.2.1.12), encoded by k141_17_48 or k141_7_84.
- 2-Dehydro-3-deoxy-D-gluconate 6-phosphate => Glyceraldehyde 3-phosphate + Pyruvate in the cytosol. 2-dehydro-3-deoxy-phosphogluconate aldolase (EC 4.1.2.14, 4.1.2.55), no gene assigned.
- 6-Phospho-D-gluconate + NADP+ => CO2 + NADPH + D-Ribulose 5-phosphate in the cytosol. Phosphogluconate dehydrogenase (EC 1.1.1.351, 1.1.1.44), encoded by k141_20_215 or k141_7_187.
- D-Ribulose 5-phosphate <=> D-Xylulose 5-phosphate in the cytosol. Ribulose 5-phosphate 3-epimerase (EC 5.1.3.1), encoded by k141_7_457.
- Phosphate + D-Xylulose 5-phosphate => Acetyl phosphate + Glyceraldehyde 3-phosphate + H2O in the cytosol. Phosphoketolase (xylulose-5-phosphate utilizing), encoded by k141_7_251.
- Alpha-D-Ribose 5-phosphate <=> D-Ribulose 5-phosphate in the cytosol. Ribose-5-phosphate isomerase (EC 5.3.1.6), encoded by k141_20_383.
- D-Glucose 6-phosphate <=> Beta D glucose 6 phosphate in the cytosol. Glucose 6 phosphate isomerase (EC 5.1.3.15, 5.3.1.9), encoded by k141_20_251.
- Beta D glucose 6 phosphate + NADP+ => 6-phospho-D-glucono-1,5-lactone + H+ + NADPH in the cytosol. Beta-D-Glucose-6-phosphate NADP+ 1-oxoreductase (EC 1.1.1.363, 1.1.1.49), encoded by k141_7_190.

Genes: k141_17_48, k141_7_84, k141_20_59, k141_7_190, k141_20_251, k141_20_215, k141_7_187, k141_6_28, k141_7_192, k141_7_251, k141_7_457, k141_20_383, k141_7_414, k141_7_415